Path2Models BMID000000141474: Carbon fixation pathways in prokaryotes
Organism: Roseobacter denitrificans (strain ATCC 33942 / OCh 114)
38 reactions and 94 genes.
The model assigns no subsystems; reactions are grouped by the KEGG pathway of their KEGG reaction, so a group may be only a fragment of its pathway. Arrows are two-way because the pipeline did not curate directions.

1. Succinate:CoA ligase (ADP-forming), EC 6.2.1.4, 6.2.1.5
   ADP + phosphate + succinyl-CoA(5-) ⇌ CoA + succinate(2-) + ATP  (intracellular)
   Genes: RD1_1163 or RD1_1611 or RD1_1615 or RD1_4245
   KEGG R00405

2. Succinate:(acceptor) oxidoreductase, EC 1.3.5.1, 1.3.99.1
   H(+) + succinate(2-) + FAD ⇌ H(+) + FADH2 + fumarate(2-)  (intracellular)
   Genes: RD1_1626 or RD1_1627 or RD1_1628 or RD1_1630
   KEGG R00408

3. (S)-malate hydro-lyase (fumarate-forming), EC 4.2.1.2
   H2O + fumarate(2-) ⇌ (S)-malate  (intracellular)
   Genes: RD1_2273 or MetaCyc_GJIZ_2149_MONOMER
   KEGG R01082

4. (S)-malate:NAD+ oxidoreductase, EC 1.1.1.299, 1.1.1.37, 1.1.1.38
   H(+) + NADH(2-) + oxaloacetate ⇌ NAD(+) + (S)-malate  (intracellular)
   Genes: RD1_1617 or MetaCyc_GJIZ_1523_MONOMER
   KEGG R00342

5. succinyl-CoA:malate CoA-transferase, EC 2.8.3.-
   succinyl-CoA(5-) + (S)-malate ⇌ (S)-malyl-CoA + succinate(2-)  (intracellular)
   Genes: RD1_1162 or RD1_1620 or RD1_4246 or RD1_1163 or RD1_1611 or RD1_1615 or RD1_4245
   KEGG R00406

6. (3S)-3-carboxy-3-hydroxypropanoyl-CoA glyoxylate-lyase (acetyl-CoA-forming), EC 4.1.3.24
   acetyl-CoA(4-) + glyoxylate ⇌ (S)-malyl-CoA  (intracellular)
   Genes: RD1_1160 or RD1_4242 or RD1_1001 or MetaCyc_GJIZ_1087_MONOMER or MetaCyc_GJIZ_3996_MONOMER
   KEGG R00473

7. (S)-3-Hydroxybutanoyl-CoA:NAD+ oxidoreductase, EC 1.1.1.157, 1.1.1.211, 1.1.1.35
   H(+) + NADH(2-) + acetoacetyl-CoA(4-) ⇌ (S)-3-hydroxybutanoyl-CoA(4-) + NAD(+)  (intracellular)
   Genes: RD1_3973 or RD1_1385
   KEGG R01975

8. (S)-3-Hydroxybutanoyl-CoA hydro-lyase, EC 4.2.1.-, 4.2.1.116, 4.2.1.17, 4.2.1.55
   H2O + crotonoyl-CoA(4-) ⇌ (S)-3-hydroxybutanoyl-CoA(4-)  (intracellular)
   Genes: RD1_3973 or RD1_0205 or MetaCyc_GJIZ_447_MONOMER or MetaCyc_GJIZ_477_MONOMER or MetaCyc_GJIZ_3032_MONOMER
   KEGG R03026

9. 5-methyltetrahydrofolate:NAD+ oxidoreductase, EC 1.5.1.20
   H(+) + NADH(2-) + (6R)-5,10-methylenetetrahydrofolate ⇌ 5-methyltetrahydrofolate(2-) + NAD(+)  (intracellular)
   Genes: RD1_1762 or RD1_3056 or MetaCyc_GJIZ_1660_MONOMER or MetaCyc_GJIZ_2874_MONOMER
   KEGG R07168

10. isocitrate hydro-lyase (cis-aconitate-forming), EC 4.2.1.3
   H2O + cis-aconitate(3-) ⇌ isocitrate(3-)  (intracellular)
   Genes: RD1_2555
   KEGG R01900

11. Isocitrate:NADP+ oxidoreductase (decarboxylating), EC 1.1.1.42
   CO(2) + 2-oxoglutarate + NADPH ⇌ NADP(+) + isocitrate(3-)  (intracellular)
   Genes: RD1_2204 or RD1_2704
   KEGG R00267

12. 3-oxopropanoate:NADP+ oxidoreductase (CoA-malonylating), EC 1.2.1.-, 1.2.1.18, 1.2.1.75
   H(+) + malonyl-CoA(5-) + NADPH ⇌ CoA + 3-oxopropanoate + NADP(+)  (intracellular)
   Genes: RD1_2990
   KEGG R00740

13. 5,10-methylenetetrahydrofolate:NADP+ oxidoreductase, EC 1.5.1.5
   (6R)-5,10-methylenetetrahydrofolate + NADP(+) ⇌ (6R)-5,10-methenyltetrahydrofolate + NADPH  (intracellular)
   Genes: RD1_2105 or RD1_4236 or RD1_4237 or MetaCyc_GJIZ_1989_MONOMER or MetaCyc_GJIZ_3991_MONOMER or MetaCyc_GJIZ_3992_MONOMER
   KEGG R01220

14. 5,10-Methenyltetrahydrofolate 5-hydrolase (decyclizing), EC 3.5.4.9, 6.3.4.3
   H2O + (6R)-5,10-methenyltetrahydrofolate ⇌ H(+) + 10-formyltetrahydrofolate(2-)  (intracellular)
   Genes: RD1_2105 or RD1_4236 or RD1_4237 or MetaCyc_GJIZ_3991_MONOMER
   KEGG R01655

15. Formate:tetrahydrofolate ligase (ADP-forming), EC 3.5.4.9, 6.3.4.3
   ATP + formate + (6S)-5,6,7,8-tetrahydrofolate ⇌ 10-formyltetrahydrofolate(2-) + ADP + phosphate  (intracellular)
   Genes: RD1_4235 or RD1_0655 or RD1_2253 or MetaCyc_GJIZ_3990_MONOMER
   KEGG R00943

16. formate:NADP+ oxidoreductase, EC 1.2.1.2, 1.2.1.43
   formate + NADP(+) ⇌ CO(2) + NADPH  (intracellular)
   Genes: RD1_2895 or RD1_2896 or RD1_2897 or RD1_4234 or MetaCyc_GJIZ_3989_MONOMER
   KEGG R00134

17. phosphate:oxaloacetate carboxy-lyase (adding phosphate;phosphoenolpyruvate-forming), EC 4.1.1.31
   H(+) + oxaloacetate + phosphate ⇌ CO(2) + H2O + phosphoenolpyruvate  (intracellular)
   Genes: RD1_4248 or RD1_1376
   KEGG R00345

18. carbon-monoxide,water:ferredoxin oxidoreductase, EC 1.2.7.4
   CO(2) + reduced ferredoxin ⇌ oxidized ferredoxin + H2O + carbon monoxide(1+)  (intracellular)
   Genes: RD1_1758 or RD1_2972 or RD1_2974
   KEGG R07157

19. pyruvate:ferredoxin 2-oxidoreductase (CoA-acetylating), EC 1.2.7.-, 1.2.7.1
   H(+) + CO(2) + reduced ferredoxin + acetyl-CoA(4-) ⇌ CoA + oxidized ferredoxin + pyruvate  (intracellular)
   Genes: RD1_1603 or RD1_2995 or RD1_3011 or RD1_3013 or RD1_3014 or RD1_3670
   KEGG R01196

20. 2-oxoglutarate:ferredoxin oxidoreductase (decarboxylating), EC 1.2.7.3
   2 H(+) + CO(2) + 2 reduced ferredoxin + succinyl-CoA(5-) ⇌ CoA + 2 oxidized ferredoxin + 2-oxoglutarate  (intracellular)
   Genes: RD1_1603 or RD1_1608 or RD1_1609 or RD1_2995 or RD1_3670
   KEGG R01197

21. Pyruvate:carbon-dioxide ligase (ADP-forming), EC 6.4.1.1
   pyruvate + ATP + bicarbonate ⇌ H(+) + oxaloacetate + ADP + phosphate  (intracellular)
   Genes: RD1_3376 or MetaCyc_GJIZ_3180_MONOMER
   KEGG R00344

22. acetyl-CoA:oxaloacetate C-acetyltransferase [(pro-S)-carboxymethyl-forming, ADP-phosphorylating], EC 2.3.3.8, 4.1.3.6
   CoA + citrate + ATP ⇌ acetyl-CoA(4-) + oxaloacetate + ADP + phosphate  (intracellular)
   Genes: RD1_3219
   KEGG R00352

23. Acetate:CoA ligase (AMP-forming), EC 6.2.1.1
   diphosphate(3-) + AMP + acetyl-CoA(4-) ⇌ CoA + acetate + ATP  (intracellular)
   Genes: RD1_0612 or RD1_1117 or RD1_2332 or MetaCyc_GJIZ_1047_MONOMER or MetaCyc_GJIZ_2202_MONOMER
   KEGG R00235

24. ATP:acetate phosphotransferase, EC 2.7.2.1, 2.7.2.15
   acetyl phosphate(2-) + ADP ⇌ acetate + ATP  (intracellular)
   Genes: RD1_3831 or MetaCyc_GJIZ_3610_MONOMER
   KEGG R00315

25. Acetyl-CoA:acetyl-CoA C-acetyltransferase, EC 2.3.1.16, 2.3.1.9
   CoA + acetoacetyl-CoA(4-) ⇌ 2 acetyl-CoA(4-)  (intracellular)
   Genes: RD1_0025 or RD1_0201 or RD1_3394 or RD1_3972
   KEGG R00238

26. acetyl-CoA:phosphate acetyltransferase, EC 2.3.1.8
   CoA + acetyl phosphate(2-) ⇌ acetyl-CoA(4-) + phosphate  (intracellular)
   Genes: RD1_0821 or MetaCyc_GJIZ_770_MONOMER
   KEGG R00230

27. Acetyl-CoA:carbon-dioxide ligase (ADP-forming), EC 6.4.1.2
   H(+) + malonyl-CoA(5-) + ADP + phosphate ⇌ acetyl-CoA(4-) + ATP + bicarbonate  (intracellular)
   Genes: RD1_0328 or RD1_0998 or RD1_2850 or RD1_2851
   KEGG R00742

28. Propanoyl-CoA:carbon-dioxide ligase (ADP-forming), EC 6.4.1.3
   H(+) + (S)-methylmalonyl-CoA(5-) + ADP + phosphate ⇌ ATP + bicarbonate + propionyl-CoA(4-)  (intracellular)
   Genes: RD1_2028 or RD1_2032
   KEGG R01859

29. L-erythro-3-Methylmalyl-CoA glyoxylate-lyase (propanoyl-CoA-forming), EC 4.1.3.24
   glyoxylate + propionyl-CoA(4-) ⇌ (2R,3S)-β-methylmalyl-CoA  (intracellular)
   Genes: RD1_1001 or RD1_1160 or RD1_4242
   KEGG R00934

30. R05076
   H2O + mesaconyl-C1-CoA ⇌ (2R,3S)-β-methylmalyl-CoA  (intracellular)
   Genes: RD1_1623
   KEGG R05076

31. (3S)-citramalyl-CoA pyruvate-lyase (acetyl-CoA-forming), EC 4.1.3.22, 4.1.3.24, 4.1.3.25
   acetyl-CoA(4-) + pyruvate ⇌ (3S)-citramalyl-CoA(5-)  (intracellular)
   Genes: RD1_1160 or RD1_4242
   KEGG R00237

32. (3S)-citryl-CoA oxaloacetate-lyase (acetyl-CoA-forming), EC 4.1.3.34
   acetyl-CoA(4-) + oxaloacetate ⇌ (3S)-citryl-CoA(6-)  (intracellular)
   Genes: MetaCyc_GJIZ_939_MONOMER or MetaCyc_GJIZ_1526_MONOMER
   KEGG R00354

33. ATP:pyruvate,phosphate phosphotransferase, EC 2.7.9.1
   pyruvate + ATP + phosphate ⇌ H(+) + diphosphate(3-) + AMP + phosphoenolpyruvate  (intracellular)
   Genes: RD1_1948 or MetaCyc_GJIZ_1839_MONOMER
   KEGG R00206

34. ATP:pyruvate,water phosphotransferase, EC 2.7.9.2
   H2O + pyruvate + ATP ⇌ 2 H(+) + AMP + phosphoenolpyruvate + phosphate  (intracellular)
   Genes: RD1_1007
   KEGG R00199

35. citrate hydro-lyase (cis-aconitate-forming), EC 4.2.1.3, 4.2.1.4
   H2O + cis-aconitate(3-) ⇌ citrate  (intracellular)
   Genes: RD1_2555 or MetaCyc_GJIZ_2410_MONOMER
   KEGG R01325

36. (R)-Methylmalonyl-CoA CoA-carbonylmutase, EC 5.4.99.2
   succinyl-CoA(5-) ⇌ (R)-methylmalonyl-CoA(5-)  (intracellular)
   Genes: RD1_2035
   KEGG R00833

37. Methylmalonyl-CoA epimerase, EC 5.1.99.1
   (R)-methylmalonyl-CoA(5-) ⇌ (S)-methylmalonyl-CoA(5-)  (intracellular)
   Genes: RD1_1179
   KEGG R02765

38. 3-Hydroxypropionyl-CoA hydro-lyase, EC 4.2.1.116, 4.2.1.17
   H2O + acryloyl-CoA(4-) ⇌ 3-hydroxypropanoyl-CoA(4-)  (intracellular)
   Genes: RD1_3973 or MetaCyc_GJIZ_193_MONOMER
   KEGG R03045

Genes: RD1_0612, RD1_1117, RD1_2332, MetaCyc_GJIZ_1047_MONOMER, MetaCyc_GJIZ_2202_MONOMER, RD1_1163, RD1_1611, RD1_1615, RD1_4245, RD1_2273, MetaCyc_GJIZ_2149_MONOMER, RD1_2555, MetaCyc_GJIZ_2410_MONOMER, RD1_1617, MetaCyc_GJIZ_1523_MONOMER, RD1_3376, MetaCyc_GJIZ_3180_MONOMER, RD1_3973, RD1_1385, RD1_0205, MetaCyc_GJIZ_447_MONOMER, MetaCyc_GJIZ_477_MONOMER, MetaCyc_GJIZ_3032_MONOMER, RD1_0025, RD1_0201, RD1_3394, RD1_3972, RD1_2035, RD1_1179, RD1_2028, RD1_2032, MetaCyc_GJIZ_193_MONOMER, RD1_0821, MetaCyc_GJIZ_770_MONOMER, RD1_3831, MetaCyc_GJIZ_3610_MONOMER, RD1_2204, RD1_2704, RD1_4248, RD1_1376, RD1_1948, MetaCyc_GJIZ_1839_MONOMER, RD1_0328, RD1_0998, RD1_2850, RD1_2851, RD1_1160, RD1_4242, RD1_1001, MetaCyc_GJIZ_1087_MONOMER, MetaCyc_GJIZ_3996_MONOMER, RD1_1623, RD1_2990, RD1_1626, RD1_1627, RD1_1628, RD1_1630, RD1_1762, RD1_3056, MetaCyc_GJIZ_1660_MONOMER, MetaCyc_GJIZ_2874_MONOMER, RD1_2105, RD1_4236, RD1_4237, MetaCyc_GJIZ_3991_MONOMER, MetaCyc_GJIZ_1989_MONOMER, MetaCyc_GJIZ_3992_MONOMER, RD1_4235, RD1_0655, RD1_2253, MetaCyc_GJIZ_3990_MONOMER, RD1_1758, RD1_2972, RD1_2974, RD1_1603, RD1_2995, RD1_3011, RD1_3013, RD1_3014, RD1_3670, RD1_3219, RD1_1007, RD1_1608, RD1_1609, RD1_1162, RD1_1620, RD1_4246, RD1_2895, RD1_2896, RD1_2897, RD1_4234, MetaCyc_GJIZ_3989_MONOMER, MetaCyc_GJIZ_939_MONOMER, MetaCyc_GJIZ_1526_MONOMER